glycolysis II (from fructose 6-phosphate) in an organism or community that the file does not name
Subsystem of C_scindens_ATCC35704 (cumbof/muODE), a genome-scale metabolic model of an organism or community that the file does not name. It holds 40 reactions and 16 genes.

1. 2-phospho-D-glycerate hydro-lyase (phosphoenolpyruvate-forming) (rxn00459_c0), EC 4.2.1.11
   2-Phospho-D-glycerate <=> H2O + Phosphoenolpyruvate  (cytosol)
   Genes: CP036170_1_2109

2. ATP:pyruvate 2-O-phosphotransferase (rxn00148_c0), EC 2.7.1.40
   H+ + ADP + Phosphoenolpyruvate => Pyruvate + ATP  (cytosol)
   Genes: CP036170_1_1365 or CP036170_1_2836

3. ATP:pyruvate,water phosphotransferase (rxn00147_c0), EC 2.7.9.2
   H2O + Pyruvate + ATP => Phosphate + 3 H+ + AMP + Phosphoenolpyruvate  (cytosol)

4. GTP:pyruvate 2-O-phosphotransferase (rxn00304_c0), EC 2.7.1.40
   H+ + Phosphoenolpyruvate + GDP => Pyruvate + GTP  (cytosol)
   Genes: CP036170_1_1365 or CP036170_1_2836

5. CTP:pyruvate 2-O-phosphotransferase (rxn00411_c0), EC 2.7.1.40
   H+ + Phosphoenolpyruvate + CDP => Pyruvate + CTP  (cytosol)
   Genes: CP036170_1_1365 or CP036170_1_2836

6. CTP:D-fructose-6-phosphate 1-phosphotransferase (rxn00554_c0), EC 2.7.1.11
   CTP + D-fructose-6-phosphate => H+ + CDP + D-fructose-1,6-bisphosphate  (cytosol)
   Genes: CP036170_1_1265 or CP036170_1_1400

7. D-Fructose-1,6-bisphosphate 1-phosphohydrolase (rxn00549_c0), EC 3.1.3.11
   H2O + D-fructose-1,6-bisphosphate => Phosphate + D-fructose-6-phosphate  (cytosol)
   Genes: CP036170_1_35

8. ATP:D-fructose-6-phosphate 1-phosphotransferase (rxn00545_c0), EC 2.7.1.11
   ATP + D-fructose-6-phosphate => H+ + ADP + D-fructose-1,6-bisphosphate  (cytosol)
   Genes: CP036170_1_1265 or CP036170_1_1400

9. D-fructose-1,6-bisphosphate D-glyceraldehyde-3-phosphate-lyase (glycerone-phosphate-forming) (rxn00786_c0), EC 4.1.2.13
   D-fructose-1,6-bisphosphate <=> Glycerone-phosphate + Glyceraldehyde3-phosphate  (cytosol)
   Genes: CP036170_1_620 or CP036170_1_625 or CP036170_1_627 or CP036170_1_646

10. D-glyceraldehyde-3-phosphate aldose-ketose-isomerase (rxn00747_c0), EC 5.3.1.1
   Glyceraldehyde3-phosphate <=> Glycerone-phosphate  (cytosol)
   Genes: CP036170_1_3097

11. Sedoheptulose 1,7-bisphosphate D-glyceraldehyde-3-phosphate-lyase (rxn01334_c0), EC 4.1.2.13
   Sedoheptulose 1,7-bisphosphate <=> Glycerone-phosphate + D-Erythrose4-phosphate  (cytosol)
   Genes: CP036170_1_620 or CP036170_1_625 or CP036170_1_627 or CP036170_1_646

12. D-Fructose 1-phosphate D-glyceraldehyde-3-phosphate-lyase (rxn01870_c0), EC 4.1.2.13
   D-fructose-1-phosphate <=> Glycerone-phosphate + D-Glyceraldehyde  (cytosol)
   Genes: CP036170_1_620 or CP036170_1_625 or CP036170_1_627 or CP036170_1_646

13. beta-D-fructose-1,6-bisphosphate D-glyceraldehyde-3-phosphate-lyase (glycerone-phosphate-forming) (rxn15116_c0), EC 4.1.2.13
   1,6-di-O-phosphonato-beta-D-fructofuranose <=> Glycerone-phosphate + Glyceraldehyde3-phosphate  (cytosol)
   Genes: CP036170_1_620 or CP036170_1_625 or CP036170_1_627 or CP036170_1_646

14. D-Glyceraldehyde-3-phosphate:NAD+ oxidoreductase(phosphorylating) (rxn00781_c0), EC 1.2.1.12
   Phosphate + NAD + Glyceraldehyde3-phosphate <=> H+ + NADH + 1,3-Bisphospho-D-glycerate  (cytosol)
   Genes: CP036170_1_3099 or CP036170_1_3354

15. ATP:3-phospho-D-glycerate 1-phosphotransferase (rxn01100_c0), EC 2.7.2.3
   ATP + 3-Phosphoglycerate <=> ADP + 1,3-Bisphospho-D-glycerate  (cytosol)
   Genes: CP036170_1_3098

16. 3-phospho-D-glycerate 1,2-phosphomutase (rxn01216_c0), EC 5.4.2.11
   H+ + 1,3-Bisphospho-D-glycerate => DPG  (cytosol)

17. 2,3-bisphospho-D-glycerate 2-phosphohydrolase (rxn01104_c0), EC 5.4.2.11
   H2O + DPG => Phosphate + 2 H+ + 3-Phosphoglycerate  (cytosol)

18. 2-Phospho-D-glycerate 2,3-phosphomutase (rxn01106_c0), EC 5.4.2.12
   2-Phospho-D-glycerate <=> 3-Phosphoglycerate  (cytosol)
   Genes: CP036170_1_26 or CP036170_1_3095

19. UTP:D-fructose-6-phosphate 1-phosphotransferase (rxn00556_c0), EC 2.7.1.11
   UTP + D-fructose-6-phosphate => H+ + UDP + D-fructose-1,6-bisphosphate  (cytosol)
   Genes: CP036170_1_1265 or CP036170_1_1400

20. ITP:D-fructose-6-phosphate 1-phosphotransferase (rxn00557_c0), EC 2.7.1.11
   ITP + D-fructose-6-phosphate => H+ + IDP + D-fructose-1,6-bisphosphate  (cytosol)
   Genes: CP036170_1_1265 or CP036170_1_1400

21. ITP:pyruvate 2-O-phosphotransferase (rxn00517_c0), EC 2.7.1.40
   H+ + Phosphoenolpyruvate + IDP => Pyruvate + ITP  (cytosol)
   Genes: CP036170_1_1365 or CP036170_1_2836

22. ITP:Sedoheptulose 7-phosphate 1-phosphotransferase (rxn01348_c0), EC 2.7.1.11
   ITP + Sedoheptulose7-phosphate => H+ + IDP + Sedoheptulose 1,7-bisphosphate  (cytosol)
   Genes: CP036170_1_1265 or CP036170_1_1400

23. ITP:D-Tagatose 6-phosphate 1-phosphotransferase (rxn02317_c0), EC 2.7.1.11
   ITP + D-Tagatose 6-phosphate => H+ + IDP + D-Tagatose 1,6-biphosphate  (cytosol)
   Genes: CP036170_1_1265 or CP036170_1_1400

24. ITP:D-fructose-6-phosphate 1-phosphotransferase (rxn15066_c0), EC 2.7.1.11
   ITP + 6-O-phosphonato-beta-D-fructofuranose => H+ + IDP + 1,6-di-O-phosphonato-beta-D-fructofuranose  (cytosol)
   Genes: CP036170_1_1265 or CP036170_1_1400

25. beta-D-Fructose 1,6-bisphosphate 1-phosphohydrolase (rxn15494_c0), EC 3.1.3.11
   H2O + 1,6-di-O-phosphonato-beta-D-fructofuranose => Phosphate + 6-O-phosphonato-beta-D-fructofuranose  (cytosol)
   Genes: CP036170_1_35

26. CTP:D-fructose-6-phosphate 1-phosphotransferase (rxn15063_c0), EC 2.7.1.11
   CTP + 6-O-phosphonato-beta-D-fructofuranose => H+ + CDP + 1,6-di-O-phosphonato-beta-D-fructofuranose  (cytosol)
   Genes: CP036170_1_1265 or CP036170_1_1400

27. Fructose-bisphosphatase (rxn33589_c0), EC 3.1.3.11
   H2O + 1,6-di-O-phosphonato-beta-D-fructofuranose => Phosphate + D-fructose-6-phosphate  (cytosol)
   Genes: CP036170_1_35

28. UTP:D-fructose-6-phosphate 1-phosphotransferase (rxn15065_c0), EC 2.7.1.11
   UTP + 6-O-phosphonato-beta-D-fructofuranose => H+ + UDP + 1,6-di-O-phosphonato-beta-D-fructofuranose  (cytosol)
   Genes: CP036170_1_1265 or CP036170_1_1400

29. ATP:D-fructose-6-phosphate 1-phosphotransferase (rxn15493_c0), EC 2.7.1.11
   ATP + 6-O-phosphonato-beta-D-fructofuranose => H+ + ADP + 1,6-di-O-phosphonato-beta-D-fructofuranose  (cytosol)
   Genes: CP036170_1_1265 or CP036170_1_1400

30. CTP:Sedoheptulose 7-phosphate 1-phosphotransferase (rxn01346_c0), EC 2.7.1.11
   CTP + Sedoheptulose7-phosphate => H+ + CDP + Sedoheptulose 1,7-bisphosphate  (cytosol)
   Genes: CP036170_1_1265 or CP036170_1_1400

31. CTP:D-Tagatose 6-phosphate 1-phosphotransferase (rxn02315_c0), EC 2.7.1.11
   CTP + D-Tagatose 6-phosphate => H+ + CDP + D-Tagatose 1,6-biphosphate  (cytosol)
   Genes: CP036170_1_1265 or CP036170_1_1400

32. UTP:pyruvate 2-O-phosphotransferase (rxn00460_c0), EC 2.7.1.40
   H+ + UDP + Phosphoenolpyruvate => Pyruvate + UTP  (cytosol)
   Genes: CP036170_1_1365 or CP036170_1_2836

33. UTP:Sedoheptulose 7-phosphate 1-phosphotransferase (rxn01347_c0), EC 2.7.1.11
   UTP + Sedoheptulose7-phosphate => H+ + UDP + Sedoheptulose 1,7-bisphosphate  (cytosol)
   Genes: CP036170_1_1265 or CP036170_1_1400

34. UTP:D-Tagatose 6-phosphate 1-phosphotransferase (rxn02316_c0), EC 2.7.1.11
   UTP + D-Tagatose 6-phosphate => H+ + UDP + D-Tagatose 1,6-biphosphate  (cytosol)
   Genes: CP036170_1_1265 or CP036170_1_1400

35. dATP:pyruvate 2-O-phosphotransferase (rxn00840_c0), EC 2.7.1.40
   H+ + Phosphoenolpyruvate + dADP => Pyruvate + dATP  (cytosol)
   Genes: CP036170_1_1365 or CP036170_1_2836

36. dGTP:pyruvate 2-O-phosphotransferase (rxn01354_c0), EC 2.7.1.40
   H+ + Phosphoenolpyruvate + dGDP => Pyruvate + dGTP  (cytosol)
   Genes: CP036170_1_1365 or CP036170_1_2836

37. NTP:pyruvate O2-phosphotransferase (rxn01667_c0), EC 2.7.1.40
   H+ + Phosphoenolpyruvate + NDP => Pyruvate + NTP  (cytosol)
   Genes: CP036170_1_1365 or CP036170_1_2836

38. ATP:Sedoheptulose 7-phosphate 1-phosphotransferase (rxn01343_c0), EC 2.7.1.11
   ATP + Sedoheptulose7-phosphate => H+ + ADP + Sedoheptulose 1,7-bisphosphate  (cytosol)
   Genes: CP036170_1_1265 or CP036170_1_1400

39. ATP:D-tagatose-6-phosphate 1-phosphotransferase (rxn02314_c0), EC 2.7.1.11
   ATP + D-Tagatose 6-phosphate => H+ + ADP + D-Tagatose 1,6-biphosphate  (cytosol)
   Genes: CP036170_1_1265 or CP036170_1_1400

40. 3-Phospho-D-erythronate hydro-lyase (rxn02936_c0), EC 4.2.1.11
   3-Phospho-D-erythronate <=> H2O + Phosphoenol-4-deoxy-3-tetrulosonate  (cytosol)
   Genes: CP036170_1_2109